# Inositol phosphate metabolism - Lacticaseibacillus paracasei LOCK919
KEGG pathway lcl00562
Organism: Lacticaseibacillus paracasei LOCK919 (Prokaryotes > Bacteria > Bacilli > Lacticaseibacillus)
Derived from the reference map by orthology, which does not show that the pathway is active here.
Class: Metabolism > Carbohydrate metabolism

## Reactions
  1D-myo-Inositol 3-phosphate => myo-Inositol. 1D-myo-Inositol 3-phosphate + H2O <=> myo-Inositol + Orthophosphate (R01187, EC 3.1.3.25). Catalysed by myo-inositol-1(or 4)-monophosphatase: LOCK919_1495.
  Inositol 1-phosphate => myo-Inositol. Inositol 1-phosphate + H2O <=> myo-Inositol + Orthophosphate (R01185, EC 3.1.3.25). Catalysed by myo-inositol-1(or 4)-monophosphatase: LOCK919_1495.
  myo-Inositol <=> 2,4,6/3,5-Pentahydroxycyclohexanone. myo-Inositol + NAD+ <=> 2,4,6/3,5-Pentahydroxycyclohexanone + NADH + H+ (R01183, EC 1.1.1.18). Catalysed by myo-inositol 2-dehydrogenase / D-chiro-inositol 1-dehydrogenase: LOCK919_0248, LOCK919_0249.
  2,4,6/3,5-Pentahydroxycyclohexanone <=> 3D-3,5/4-Trihydroxycyclohexane-1,2-dione. 2,4,6/3,5-Pentahydroxycyclohexanone <=> 3D-3,5/4-Trihydroxycyclohexane-1,2-dione + H2O (R02782, EC 4.2.1.44). Catalysed by inosose dehydratase: LOCK919_0250.
  3D-3,5/4-Trihydroxycyclohexane-1,2-dione => 5-Deoxy-D-glucuronate. 3D-3,5/4-Trihydroxycyclohexane-1,2-dione + H2O <=> 5-Deoxy-D-glucuronate (R08603, EC 3.7.1.22). Catalysed by 3D-(3,5/4)-trihydroxycyclohexane-1,2-dione acylhydrolase (decyclizing): LOCK919_0247.
  5-Deoxy-D-glucuronate <=> 2-Deoxy-5-keto-D-gluconic acid (R08503, EC 5.3.1.30). Catalysed by 5-deoxy-glucuronate isomerase: LOCK919_0245.
  2-Deoxy-5-keto-D-gluconic acid => 2-Deoxy-5-keto-D-gluconic acid 6-phosphate. 2-Deoxy-5-keto-D-gluconic acid + ATP <=> 2-Deoxy-5-keto-D-gluconic acid 6-phosphate + ADP (R05661, EC 2.7.1.92). Catalysed by 5-dehydro-2-deoxygluconokinase: LOCK919_0246.
  2-Deoxy-5-keto-D-gluconic acid 6-phosphate => Glycerone phosphate + 3-Oxopropanoate. 2-Deoxy-5-keto-D-gluconic acid 6-phosphate <=> 3-Oxopropanoate + Glycerone phosphate (R05378, EC 4.1.2.29). Catalysed by 6-phospho-5-dehydro-2-deoxy-D-gluconate aldolase: LOCK919_0251, LOCK919_3013.
  3-Oxopropanoate => Acetyl-CoA. 3-Oxopropanoate + CoA + NAD+ <=> Acetyl-CoA + CO2 + NADH + H+ (R00705, EC 1.2.1.18, 1.2.1.27). Catalysed by malonate-semialdehyde dehydrogenase (acetylating) / methylmalonate-semialdehyde dehydrogenase: LOCK919_0244.
  3-Oxopropanoate => Acetyl-CoA. 3-Oxopropanoate + CoA + NADP+ <=> Acetyl-CoA + CO2 + NADPH + H+ (R00706, EC 1.2.1.18). Catalysed by malonate-semialdehyde dehydrogenase (acetylating) / methylmalonate-semialdehyde dehydrogenase: LOCK919_0244.
  Glycerone phosphate => D-Glyceraldehyde 3-phosphate. D-Glyceraldehyde 3-phosphate <=> Glycerone phosphate (R01015, EC 5.3.1.1). Catalysed by triosephosphate isomerase (TIM): LOCK919_1115, LOCK919_2948.
  myo-Inositol 4-phosphate => myo-Inositol. myo-Inositol 4-phosphate + H2O <=> myo-Inositol + Orthophosphate (R01186, EC 3.1.3.25). Catalysed by myo-inositol-1(or 4)-monophosphatase: LOCK919_1495.
  1D-chiro-Inositol <=> 1-Keto-D-chiro-inositol. 1D-chiro-Inositol + NAD+ <=> 1-Keto-D-chiro-inositol + NADH + H+ (R09951, EC 1.1.1.369). Catalysed by myo-inositol 2-dehydrogenase / D-chiro-inositol 1-dehydrogenase: LOCK919_0248, LOCK919_0249.
